One subsystem of Path2Models BMID000000141760, a genome-scale metabolic model of Escherichia coli (strain ATCC 8739 / DSM 1576 / Crooks): 3 reactions and 7 genes.
The model assigns no subsystems; reactions are grouped by the KEGG pathway of their KEGG reaction, so a group may be only a fragment of its pathway. Arrows are two-way because the pipeline did not curate directions.

1. ATP:D-glucose 6-phosphotransferase, EC 2.7.1.1, 2.7.1.2
   H(+) + beta-D-glucose 6-phosphate(2-) + ADP <=> ATP + D-glucopyranose  (intracellular)
   Genes: EcolC_1281

2. FMNH2:NADP+ oxidoreductase, EC 1.5.1.-, 1.5.1.29, 1.5.1.38, 1.5.1.39
   2 H(+) + flavin mononucleotide + NADPH <=> FMNH2 + NADP(+)  (intracellular)
   Genes: EcolC_2659 or EcolC_4166 or MetaCyc_GI3G_2714_MONOMER or MetaCyc_GI3G_4273_MONOMER or MetaCyc_GI3G_4398_MONOMER

3. FMNH2:NAD+ oxidoreductase, EC 1.5.1.-, 1.5.1.29, 1.5.1.39, 1.5.1.41, 1.5.1.42
   2 H(+) + NADH(2-) + flavin mononucleotide <=> FMNH2 + NAD(+)  (intracellular)
   Genes: EcolC_4166 or EcolC_2659 or MetaCyc_GI3G_631_MONOMER

Genes: EcolC_1281, EcolC_2659, EcolC_4166, MetaCyc_GI3G_2714_MONOMER, MetaCyc_GI3G_4273_MONOMER, MetaCyc_GI3G_4398_MONOMER, MetaCyc_GI3G_631_MONOMER

Subsystem: Butirosin and neomycin biosynthesis